One subsystem of Generic genome-scale metabolic model of Homo sapiens (QuantitativeBiology/ai-hackathon-humangem), a genome-scale metabolic model of Homo sapiens: 20 reactions and 37 genes.

1. lipoprotein lipase (chylomicron), EC 3.1.1.34, 3.1.1.23
   chylomicron -> chylomicron remnant + 77243 TAG-chylomicron pool  (extracellular)
   Genes: MGLL or ABHD12 or SDC1 or ABHD6 or LPL or GPIHBP1
   Evidence: PMID 3942763, 1279089, 5057882, 8728311, 16200213

2. triacylglycerol acylhydrolase, EC 3.1.1.34
   H2O + TAG-chylomicron pool -> 1,2-diacylglycerol-chylomicron pool + fatty acid-chylomicron pool  (extracellular)
   Genes: LPL

3. 1,2-diacyl-sn-glycerol acylhydrolase, EC 3.1.1.3
   1,2-diacylglycerol-chylomicron pool + H2O -> 1-acylglycerol-chylomicron pool + fatty acid-chylomicron pool  (extracellular)
   Genes: PNPLA4 or LIPE or PNPLA3 or LIPG or AADAC or DAGLA or DAGLB or LIPC or CEL or PNLIP or PNPLA2 or LIPF or PNLIPRP1 or PNLIPRP3 or PNLIPRP2
   Evidence: PMID 11040182, 1379598, 11812220, 15224187

4. 1-acylglycerol acylhydrolase, EC 3.1.1.23
   1-acylglycerol-chylomicron pool + H2O -> fatty acid-chylomicron pool + glycerol  (cytosol)
   Genes: MGLL or ABHD12 or ABHD6
   Evidence: PMID 2318975, 15272052, 8526865, 889853, 9341166

5. 1,2-diacyl-sn-glycerol acylhydrolase, EC 3.1.1.3
   1,2-diacylglycerol-LD-PI pool + H2O -> 1-acylglycerol-LD-PI pool + H+ + fatty acid pool  (cytosol)
   Genes: PNPLA4 or LIPE or PNPLA3 or LIPG or AADAC or DAGLA or DAGLB or LIPC or CEL or PNLIP or PNPLA2 or LIPF or PNLIPRP1 or PNLIPRP3 or PNLIPRP2
   Evidence: PMID 11812220, 15224187

6. 1-acylglycerol acylhydrolase, EC 3.1.1.23
   1-acylglycerol-LD-PI pool + H2O -> glycerol + H+ + fatty acid pool  (cytosol)
   Genes: MGLL or ABHD12 or ABHD6
   Evidence: PMID 15272052, 8526865, 889853, 9341166

7. 1,2-diacyl-sn-glycerol acylhydrolase, EC 3.1.1.3
   1,2-diacylglycerol-LD-PC pool + H2O -> 1-acylglycerol-LD-PC pool + H+ + fatty acid pool  (cytosol)
   Genes: PNPLA4 or LIPE or PNPLA3 or LIPG or AADAC or DAGLA or DAGLB or LIPC or CEL or PNLIP or PNPLA2 or LIPF or PNLIPRP1 or PNLIPRP3 or PNLIPRP2
   Evidence: PMID 11812220, 15224187

8. 1-acylglycerol acylhydrolase, EC 3.1.1.23
   1-acylglycerol-LD-PC pool + H2O -> glycerol + H+ + fatty acid pool  (cytosol)
   Genes: MGLL or ABHD12 or ABHD6
   Evidence: PMID 15272052, 8526865, 889853, 9341166

9. 1,2-diacyl-sn-glycerol acylhydrolase, EC 3.1.1.3
   1,2-diacylglycerol-LD-PE pool + H2O -> 1-acylglycerol-LD-PE pool + H+ + fatty acid pool  (cytosol)
   Genes: PNPLA4 or LIPE or PNPLA3 or LIPG or AADAC or DAGLA or DAGLB or LIPC or CEL or PNLIP or PNPLA2 or LIPF or PNLIPRP1 or PNLIPRP3 or PNLIPRP2
   Evidence: PMID 11812220, 15224187

10. 1-acylglycerol acylhydrolase, EC 3.1.1.23
   1-acylglycerol-LD-PE pool + H2O -> glycerol + H+ + fatty acid pool  (cytosol)
   Genes: MGLL or ABHD12 or ABHD6
   Evidence: PMID 15272052, 8526865, 889853, 9341166

11. 1,2-diacyl-sn-glycerol acylhydrolase, EC 3.1.1.3
   1,2-diacylglycerol-LD-PS pool + H2O -> 1-acylglycerol-LD-PS pool + H+ + fatty acid pool  (cytosol)
   Genes: PNPLA4 or LIPE or PNPLA3 or LIPG or AADAC or DAGLA or DAGLB or LIPC or CEL or PNLIP or PNPLA2 or LIPF or PNLIPRP1 or PNLIPRP3 or PNLIPRP2
   Evidence: PMID 11812220, 15224187

12. 1-acylglycerol acylhydrolase, EC 3.1.1.23
   1-acylglycerol-LD-PS pool + H2O -> glycerol + H+ + fatty acid pool  (cytosol)
   Genes: MGLL or ABHD12 or ABHD6
   Evidence: PMID 15272052, 8526865, 889853, 9341166

13. 1,2-diacyl-sn-glycerol acylhydrolase, EC 3.1.1.3
   1,2-diacylglycerol-LD-SM pool + H2O -> 1-acylglycerol-LD-SM pool + H+ + fatty acid pool  (cytosol)
   Genes: PNPLA4 or LIPE or PNPLA3 or LIPG or AADAC or DAGLA or DAGLB or LIPC or CEL or PNLIP or PNPLA2 or LIPF or PNLIPRP1 or PNLIPRP3 or PNLIPRP2
   Evidence: PMID 11812220, 15224187

14. 1-acylglycerol acylhydrolase, EC 3.1.1.23
   1-acylglycerol-LD-SM pool + H2O -> glycerol + H+ + fatty acid pool  (cytosol)
   Genes: MGLL or ABHD12 or ABHD6
   Evidence: PMID 15272052, 8526865, 889853, 9341166

15. Acyl-CoA:glycerone-phosphate O-acyltransferase, EC 2.3.1.42
   DHAP + acyl-CoA pool -> acylglycerone-phosphate + CoA  (cytosol)
   Genes: GNPAT

16. ATP:1,2-diacylglycerol 3-phosphotransferase, EC 2.7.1.107
   1,2-diacylglycerol-LD-TAG pool + ATP -> ADP + H+ + phosphatidate-LD-TAG pool  (cytosol)
   Genes: DGKG or DGKA or DGKD or DGKH or DGKB or DGKQ or DGKZ or DGKE or DGKI or DGKK

17. acyl-CoA:1,2-diacyl-sn-glycerol O-acyltransferase, EC 2.3.1.20, 2.3.1.22
   1,2-diacylglycerol-LD-TAG pool + acyl-CoA pool -> CoA + TAG-LD pool  (cytosol)
   Genes: DGAT2 or MOGAT3 or MOGAT1 or MOGAT2 or DGAT1
   Evidence: PMID 9789033

18. triacylglycerol acylhydrolase, EC 3.1.1.3
   H2O + TAG-LD pool -> 1,2-diacylglycerol-LD-TAG pool + H+ + fatty acid pool  (cytosol)
   Genes: PNPLA4 or LIPE or PNPLA3 or LIPG or AADAC or DAGLA or DAGLB or LIPC or CEL or PNLIP or PNPLA2 or LIPF or PNLIPRP1 or PNLIPRP3 or PNLIPRP2
   Evidence: PMID 11812220, 15224187

19. 1,2-diacyl-sn-glycerol acylhydrolase, EC 3.1.1.3
   1,2-diacylglycerol-LD-TAG pool + H2O -> 1-acylglycerol-LD-TG1 pool + H+ + fatty acid pool  (cytosol)
   Genes: PNPLA4 or LIPE or PNPLA3 or LIPG or AADAC or DAGLA or DAGLB or LIPC or CEL or PNLIP or PNPLA2 or LIPF or PNLIPRP1 or PNLIPRP3 or PNLIPRP2
   Evidence: PMID 11812220, 15224187

20. 1-acylglycerol acylhydrolase, EC 3.1.1.23
   1-acylglycerol-LD-TG1 pool + H2O -> glycerol + H+ + fatty acid pool  (cytosol)
   Genes: MGLL or ABHD12 or ABHD6
   Evidence: PMID 15272052, 8526865, 889853, 9341166

Genes: MGLL, ABHD12, SDC1, ABHD6, LPL, GPIHBP1, PNPLA4, LIPE, PNPLA3, LIPG, AADAC, DAGLA, DAGLB, LIPC, CEL, PNLIP, PNPLA2, LIPF, PNLIPRP1, PNLIPRP3, PNLIPRP2, DGKG, DGKA, DGKD, DGKH, DGKB, DGKQ, DGKZ, DGKE, DGKI, DGKK, DGAT2, MOGAT3, MOGAT1, MOGAT2, DGAT1, GNPAT

Subsystem: Acylglycerides metabolism